Path2Models BMID000000140233: Benzoate degradation
Organism: Thauera sp. (strain MZ1T)
29 reactions and 89 genes.
The model assigns no subsystems; reactions are grouped by the KEGG pathway of their KEGG reaction, so a group may be only a fragment of its pathway. Arrows are two-way because the pipeline did not curate directions.

reaction | equation | compartment | EC | gene rule | PMID
MNXR1863_i: (S)-3-Hydroxybutanoyl-CoA hydro-lyase | H2O + crotonoyl-CoA(4-) ⇌ (S)-3-hydroxybutanoyl-CoA(4-) | intracellular | 4.2.1.-, 4.2.1.116, 4.2.1.17, 4.2.1.55 | Tmz1t_0807 or Tmz1t_0876 or MetaCyc_GHEJ_87_MONOMER or MetaCyc_GHEJ_412_MONOMER or MetaCyc_GHEJ_649_MONOMER or MetaCyc_GHEJ_755_MONOMER or MetaCyc_GHEJ_883_MONOMER or MetaCyc_GHEJ_1518_MONOMER or MetaCyc_GHEJ_1523_MONOMER or MetaCyc_GHEJ_2304_MONOMER or MetaCyc_GHEJ_2428_MONOMER or MetaCyc_GHEJ_3453_MONOMER or MetaCyc_GHEJ_3554_MONOMER or MetaCyc_GHEJ_3934_MONOMER | -
MNXR5688_i: (S)-3-Hydroxybutanoyl-CoA:NADP+ oxidoreductase | H(+) + acetoacetyl-CoA(4-) + NADPH ⇌ (S)-3-hydroxybutanoyl-CoA(4-) + NADP(+) | intracellular | 1.1.1.157, 1.1.1.35 | Tmz1t_1511 or Tmz1t_3082 or Tmz1t_0807 or Tmz1t_0809 | -
MNXR16233_i: R05622 | H(+) + benzoate + dioxygen + NADPH ⇌ (1R,6S)-1,6-dihydroxycyclohexa-2,4-diene-1-carboxylate + NADP(+) | intracellular | 1.14.12.10 | Tmz1t_3096 or Tmz1t_3097 or Tmz1t_3098 | -
MNXR989_i: (1R,6S)-1,6-dihydroxycyclohexa-2,4-diene-1-carboxylate:NAD+ oxidoreductase (decarboxylating) | NADH(2-) + CO(2) + catechol ⇌ (1R,6S)-1,6-dihydroxycyclohexa-2,4-diene-1-carboxylate + NAD(+) | intracellular | 1.3.1.25 | Tmz1t_3099 or MetaCyc_GHEJ_3040_MONOMER | -
MNXR986_i: R05621 | H(+) + NADH(2-) + benzoate + dioxygen ⇌ (1R,6S)-1,6-dihydroxycyclohexa-2,4-diene-1-carboxylate + NAD(+) | intracellular | 1.14.12.10 | Tmz1t_3096 or Tmz1t_3097 or Tmz1t_3098 or MetaCyc_GHEJ_3037_MONOMER or MetaCyc_GHEJ_3038_MONOMER | -
MNXR61323_i: phenol hydroxylase | H2O + phenol + NAD(+) ⇌ H(+) + NADH(2-) + benzene + dioxygen | intracellular | 1.14.13.- | Tmz1t_3111 or Tmz1t_3112 or Tmz1t_3113 or Tmz1t_3114 or Tmz1t_3115 or Tmz1t_3116 | -
MNXR11626_i: phenol hydroxylase | H(+) + NADH(2-) + phenol + dioxygen ⇌ catechol + H2O + NAD(+) | intracellular | 1.14.13.-, 1.14.13.29, 1.14.13.7 | Tmz1t_3111 or Tmz1t_3112 or Tmz1t_3113 or Tmz1t_3114 or Tmz1t_3115 or Tmz1t_3116 | -
MNXR55134_i: Catechol:oxygen 2,3-oxidoreductase (decyclizing) | H(+) + 2-Hydroxymuconate semialdehyde ⇌ H(+) + catechol + dioxygen | intracellular | 1.13.11.2 | Tmz1t_3093 or Tmz1t_3109 or MetaCyc_GHEJ_3034_MONOMER or MetaCyc_GHEJ_3050_MONOMER | -
MNXR4119_i: Protocatechuate:oxygen 3,4-oxidoreductase (decyclizing) | 2 H(+) + 3-carboxy-cis,cis-muconate(3-) ⇌ 3,4-dihydroxybenzoate + dioxygen | intracellular | 1.13.11.3 | Tmz1t_1486 | -
MNXR60518_i: 2,3-dihydroxybenzenesulfonate 2,3-dioxygenase | H2O + 2,3-dihydroxybenzenesulfonate + dioxygen ⇌ 2 H(+) + (3E)-2-oxohex-3-enedioate + HSO(3)(-) | intracellular | 1.13.11.2 | Tmz1t_3093 or Tmz1t_3109 or MetaCyc_GHEJ_3034_MONOMER or MetaCyc_GHEJ_3050_MONOMER | -
MNXR59574_i: R03966 | (3E)-2-oxohex-3-enedioate ⇌ (3E)-2-oxohex-3-enedioate | intracellular | 5.3.2.-, 5.3.2.6 | Tmz1t_3104 or MetaCyc_GHEJ_3045_MONOMER | -
MNXR55632_i: 2-Hydroxymuconate semialdehyde:NAD+ 6-oxidoreductase | 2-Hydroxymuconate semialdehyde + H2O + NAD(+) ⇌ H(+) + NADH(2-) + (3E)-2-oxohex-3-enedioate | intracellular | 1.2.1.-, 1.2.1.32, 1.2.1.85 | Tmz1t_3092 or MetaCyc_GHEJ_3033_MONOMER | -
MNXR59375_i: 4-Oxalocrotonate carboxy-lyase | H(+) + (3E)-2-oxohex-3-enedioate ⇌ CO(2) + 2-Hydroxy-2,4-pentadienoate | intracellular | 4.1.1.77 | Tmz1t_3090 or MetaCyc_GHEJ_3031_MONOMER | -
MNXR3976_i: R02601 | H2O + 2-Hydroxy-2,4-pentadienoate ⇌ 4-hydroxy-2-oxopentanoate | intracellular | 4.2.1.-, 4.2.1.80 | Tmz1t_2077 or MetaCyc_GHEJ_2108_MONOMER or MetaCyc_GHEJ_3032_MONOMER | -
MNXR2997_i: 4-hydroxy-2-oxopentanoate pyruvate-lyase (acetaldehyde-forming) | pyruvate + acetaldehyde ⇌ 4-hydroxy-2-oxopentanoate | intracellular | 4.1.3.39 | Tmz1t_2079 or Tmz1t_3105 or MetaCyc_GHEJ_2110_MONOMER or MetaCyc_GHEJ_3046_MONOMER | -
MNXR55634_i: 2-hydroxymuconate-semialdehyde formylhydrolase | 2-Hydroxymuconate semialdehyde + H2O ⇌ H(+) + formate + 2-Hydroxy-2,4-pentadienoate | intracellular | 3.7.1.9 | Tmz1t_3110 or MetaCyc_GHEJ_3051_MONOMER | -
MNXR59882_i: R05581 | H(+) + NADH(2-) + 6-oxocyclohex-1-ene-1-carboxyl-CoA ⇌ 6-hydroxycyclohex-1-ene-1-carbonyl-CoA(4-) + NAD(+) | intracellular | 1.1.1.- | Tmz1t_2954 or Tmz1t_4042 or MetaCyc_GHEJ_2892_MONOMER or MetaCyc_GHEJ_4012_MONOMER | -
MNXR6780_i: Cyclohexa-1,5-dienecarbonyl-CoA hydro-lyase | 6-hydroxycyclohex-1-ene-1-carbonyl-CoA(4-) ⇌ cyclohexa-1,5-diene-1-carbonyl-CoA(4-) + H2O | intracellular | 4.2.1.100 | Tmz1t_2952 or MetaCyc_GHEJ_2890_MONOMER | -
MNXR6348_i: cyclohexa-1,5-diene-1-carbonyl-CoA:ferredoxin oxidoreductase (aromatizing, ATP-forming) | reduced ferredoxin + 2 H2O + benzoyl-CoA + 2 ATP ⇌ cyclohexa-1,5-diene-1-carbonyl-CoA(4-) + oxidized ferredoxin + 2 ADP + 2 phosphate | intracellular | 1.3.7.8 | Tmz1t_2948 or Tmz1t_2949 or Tmz1t_2950 or Tmz1t_2951 or MetaCyc_GHEJ_2886_MONOMER or MetaCyc_GHEJ_2887_MONOMER or MetaCyc_GHEJ_2888_MONOMER or MetaCyc_GHEJ_2889_MONOMER | -
MNXR56609_i: benzoyl-CoA:acceptor oxidoreductase | 2 H(+) + reduced ferredoxin + 4-hydroxybenzoyl-CoA(4-) ⇌ oxidized ferredoxin + H2O + benzoyl-CoA | intracellular | 1.3.7.9 | Tmz1t_0224 or Tmz1t_0225 or Tmz1t_0226 or MetaCyc_GHEJ_223_MONOMER or MetaCyc_GHEJ_224_MONOMER or MetaCyc_GHEJ_225_MONOMER | -
MNXR9744_i: benzoate:CoA ligase (AMP-forming) | diphosphate(3-) + AMP + benzoyl-CoA ⇌ CoA + benzoate + ATP | intracellular | 6.2.1.25 | Tmz1t_3136 or MetaCyc_GHEJ_3083_MONOMER | -
MNXR353_i: acetaldehyde:NAD+ oxidoreductase (CoA-acetylating) | H(+) + NADH(2-) + acetyl-CoA(4-) ⇌ CoA + acetaldehyde + NAD(+) | intracellular | 1.2.1.10 | Tmz1t_2078 or Tmz1t_3106 or MetaCyc_GHEJ_1862_MONOMER or MetaCyc_GHEJ_2923_MONOMER or MetaCyc_GHEJ_3917_MONOMER or MetaCyc_GHEJ_4016_MONOMER or MetaCyc_GHEJ_2109_MONOMER or MetaCyc_GHEJ_3047_MONOMER | -
MNXR6569_i: 3-hydroxypimeloyl-CoA:NAD+ oxidoreductase | H(+) + NADH(2-) + 3-oxopimeloyl-CoA(5-) ⇌ 3-hydroxypimeloyl-CoA(5-) + NAD(+) | intracellular | 1.1.1.259 | - | -
MNXR59888_i: R05594 | 2 H2O + 6-oxocyclohex-1-ene-1-carboxyl-CoA ⇌ H(+) + 3-hydroxypimeloyl-CoA(5-) | intracellular | 3.7.1.- | Tmz1t_2953 or MetaCyc_GHEJ_2891_MONOMER | -
MNXR341_i: Acetyl-CoA:acetyl-CoA C-acetyltransferase | CoA + acetoacetyl-CoA(4-) ⇌ 2 acetyl-CoA(4-) | intracellular | 2.3.1.16, 2.3.1.9 | Tmz1t_0732 or Tmz1t_0806 or Tmz1t_2491 or Tmz1t_2659 | -
MNXR209_i: Succinyl-CoA:acetyl-CoA C-acyltransferase | CoA + 3-oxoadipyl-CoA(5-) ⇌ acetyl-CoA(4-) + succinyl-CoA(5-) | intracellular | 2.3.1.-, 2.3.1.16, 2.3.1.174 | Tmz1t_0409 or Tmz1t_0810 | -
MNXR16213_i: R05586 | CoA + 3-oxopimeloyl-CoA(5-) ⇌ acetyl-CoA(4-) + glutaryl-CoA(5-) | intracellular | 2.3.1.- | - | -
MNXR232_i: 4-Hydroxybenzoyl-CoA hydrolase | H2O + 4-hydroxybenzoyl-CoA(4-) ⇌ H(+) + CoA + 4-hydroxybenzoate | intracellular | 3.1.2.23 | Tmz1t_2489 | -
MNXR8588_i: 4-Hydroxybenzoate:CoA ligase (AMP-forming) | diphosphate(3-) + AMP + 4-hydroxybenzoyl-CoA(4-) ⇌ CoA + 4-hydroxybenzoate + ATP | intracellular | 6.2.1.27 | Tmz1t_2489 or MetaCyc_GHEJ_3083_MONOMER | -